guanosine nucleotides degradation II in an organism or community that the file does not name
Subsystem of Clostridium_sp_M62 (aitorres2/Analysis-of-Metabolic-Interactions-in-a-Synthetic-Consortium-Including-Butyrogenic-Gut-Microbes), a genome-scale metabolic model of an organism or community that the file does not name. It holds 14 reactions and 2 genes.

reaction | equation | compartment | EC | gene rule | PMID
Adenosine ribohydrolase | H2O + Adenosine => Adenine + D-Ribose | cytosol | 3.2.2.1 | contig_36_173337_172291 | -
Xanthosine ribohydrolase | H2O + Xanthosine <=> D-Ribose + XAN | cytosol | 3.2.2.1 | contig_36_173337_172291 | -
N-D-ribosylpurine ribohydrolase | H2O + Nebularine <=> D-Ribose + Purine | cytosol | 3.2.2.1 | contig_36_173337_172291 | -
N-D-ribosylpurine ribohydrolase | H2O + Nebularine <=> Purine + beta-D-Ribofuranose | cytosol | 3.2.2.1 | contig_36_173337_172291 | -
Adenosine ribohydrolase | H2O + Adenosine <=> Adenine + beta-D-Ribofuranose | cytosol | 3.2.2.1 | contig_36_173337_172291 | -
Guanosine ribohydrolase | H2O + Guanosine <=> Guanine + beta-D-Ribofuranose | cytosol | 3.2.2.1 | contig_36_173337_172291 | -
Inosine ribohydrolase | H2O + Inosine <=> HYXN + beta-D-Ribofuranose | cytosol | 3.2.2.1 | contig_36_173337_172291 | -
hypoxanthine:NAD+ oxidoreductase | H2O + NAD + HYXN <=> H+ + NADH + XAN | cytosol | 1.17.1.4, 1.1.1.204 | contig_37_4986_2758 | -
xanthine:NAD+ oxidoreductase | H2O + NAD + XAN <=> H+ + NADH + Urate | cytosol | 1.17.1.4, 1.1.1.204 | contig_37_4986_2758 | -
Xanthosine ribohydrolase | H2O + Xanthosine <=> XAN + beta-D-Ribofuranose | cytosol | 3.2.2.1 | contig_36_173337_172291 | -
N-Ribosylnicotinamide ribohydrolase | H2O + N-Ribosylnicotinamide => H+ + D-Ribose + Nicotinamide | cytosol | 3.2.2.1 | contig_36_173337_172291 | -
Guanosine ribohydrolase | H2O + Guanosine => D-Ribose + Guanine | cytosol | 3.2.2.1 | contig_36_173337_172291 | -
Inosine ribohydrolase | H2O + Inosine => D-Ribose + HYXN | cytosol | 3.2.2.1 | contig_36_173337_172291 | -
N-ribosylnicotinamide ribohydrolase | H2O + N-Ribosylnicotinamide => H+ + Nicotinamide + beta-D-Ribofuranose | cytosol | 3.2.2.1 | contig_36_173337_172291 | -

Genes: contig_36_173337_172291, contig_37_4986_2758